A KEGG organism pathway
Organism: Listeria monocytogenes SLCC2479 (serotype 3c) (Prokaryotes > Bacteria > Bacilli > Listeria)
The steps and any description are KEGG's general ones. This genome's genes are matched to them by orthology.

Reactions
  di-trans,poly-cis-Undecaprenyl diphosphate => di-trans,poly-cis-Undecaprenyl phosphate. di-trans,poly-cis-Undecaprenyl diphosphate + H2O <=> di-trans,poly-cis-Undecaprenyl phosphate + Orthophosphate (R05627, EC 3.6.1.27). Catalysed by undecaprenyl-diphosphatase: LMOSLCC2479_1686, LMOSLCC2479_2081.
  D-Alanine + (DAG)1 (Glc)2 (GlcNAc)1 (Gro)2 (*)1 (P)2 => (Ala)1 (DAG)1 (Glc)2 (GlcNAc)1 (Gro)2 (*)1 (P)2. ATP + D-Alanine + G13185 <=> AMP + Diphosphate + G13186 (R12812, EC 6.1.1.13). Catalysed by D-alanine--poly(phosphoribitol) ligase subunit 1: dltA (LMOSLCC2479_0986); membrane protein involved in D-alanine export: dltB (LMOSLCC2479_0985); D-alanine transfer protein: dltD (LMOSLCC2479_0983); D-alanine--poly(phosphoribitol) ligase subunit 2: dltC (LMOSLCC2479_0984).
  UDP-D-galactose + di-trans,poly-cis-Undecaprenyl phosphate => Und-P-Gal. UDP-D-galactose + di-trans,poly-cis-Undecaprenyl phosphate <=> UDP + Und-P-Gal (R12814). Catalysed by lipoteichoic acid polyisoprenyl-phosphate galactosyltransferase: LMOSLCC2479_0945.
  Und-P-Gal + Polyglycerolphosphate lipoteichoic acid => (DAG)1 (Gal)2 (Glc)1 (Gro)2 (*)1 (P)2. n Und-P-Gal + Polyglycerolphosphate lipoteichoic acid <=> n di-trans,poly-cis-Undecaprenyl phosphate + G13192 (R12815). Catalysed by lipoteichoic acid galactosyltransferase: LMOSLCC2479_0633.
  D-Alanine + (DAG)1 (Gal)2 (Glc)1 (Gro)2 (*)1 (P)2 => (Ala)1 (DAG)1 (Gal)2 (Glc)1 (Gro)2 (*)1 (P)2. ATP + D-Alanine + G13192 <=> AMP + Diphosphate + G13193 (R12904, EC 6.1.1.13). Catalysed by D-alanine--poly(phosphoribitol) ligase subunit 1: dltA; membrane protein involved in D-alanine export: dltB; D-alanine transfer protein: dltD; D-alanine--poly(phosphoribitol) ligase subunit 2: dltC.
  UDP-N-acetyl-D-glucosamine + di-trans,poly-cis-Undecaprenyl phosphate => N-Acetyl-alpha-D-glucosaminyl-diphospho-ditrans,octacis-undecaprenol. UDP-N-acetyl-D-glucosamine + di-trans,poly-cis-Undecaprenyl phosphate <=> N-Acetyl-alpha-D-glucosaminyl-diphospho-ditrans,octacis-undecaprenol + UMP (R12859, EC 2.7.8.33). Catalysed by UDP-GlcNAc:undecaprenyl-phosphate/decaprenyl-phosphate GlcNAc-1-phosphate transferase: LMOSLCC2479_0971, LMOSLCC2479_2582.
  N-Acetyl-alpha-D-glucosaminyl-diphospho-ditrans,octacis-undecaprenol + UDP-N-acetyl-D-mannosamine => N-Acetyl-beta-D-mannosaminyl-(1->4)-N-acetyl-alpha-D-glucosaminyl-diphospho-ditrans,octacis-undecaprenol. UDP-N-acetyl-D-mannosamine + N-Acetyl-alpha-D-glucosaminyl-diphospho-ditrans,octacis-undecaprenol <=> N-Acetyl-beta-D-mannosaminyl-(1->4)-N-acetyl-alpha-D-glucosaminyl-diphospho-ditrans,octacis-undecaprenol + UDP (R06129, EC 2.4.1.187). Catalysed by N-acetylglucosaminyldiphosphoundecaprenol N-acetyl-beta-D-mannosaminyltransferase: tagA (LMOSLCC2479_2584).
  N-Acetyl-beta-D-mannosaminyl-(1->4)-N-acetyl-alpha-D-glucosaminyl-diphospho-ditrans,octacis-undecaprenol + CDP-glycerol => 4-O-[(2R)-1-Glycerophospho]-N-acetyl-beta-D-mannosaminyl-(1->4)-N-acetyl-alpha-D-glucosaminyl-diphospho-ditrans,octacis-undecaprenol. CDP-glycerol + N-Acetyl-beta-D-mannosaminyl-(1->4)-N-acetyl-alpha-D-glucosaminyl-diphospho-ditrans,octacis-undecaprenol <=> CMP + 4-O-[(2R)-1-Glycerophospho]-N-acetyl-beta-D-mannosaminyl-(1->4)-N-acetyl-alpha-D-glucosaminyl-diphospho-ditrans,octacis-undecaprenol (R12860, EC 2.7.8.44). Catalysed by teichoic acid glycerol-phosphate primase: tagB (LMOSLCC2479_1102).
  D-Alanine + alpha-Glycosylated WTA => (Ala)1 (Glc)1 (GlcNAc)1 (Gro)2 (ManNAc)1 (*)1 (P)2 (PP-Und)1. ATP + D-Alanine + alpha-Glycosylated WTA <=> AMP + Diphosphate + G13180 (R12863, EC 6.1.1.13). Catalysed by D-alanine--poly(phosphoribitol) ligase subunit 1: dltA; membrane protein involved in D-alanine export: dltB; D-alanine transfer protein: dltD; D-alanine--poly(phosphoribitol) ligase subunit 2: dltC.
  CDP-ribitol + Und-PP-GlcNAc-ManNAc-GroP-RboP => PolyRboP-WTA. n CDP-ribitol + Und-PP-GlcNAc-ManNAc-GroP-RboP <=> n CMP + PolyRboP-WTA (R12865, EC 2.7.8.47). Catalysed by CDP-ribitol ribitolphosphotransferase / teichoic acid ribitol-phosphate polymerase: LMOSLCC2479_1099, LMOSLCC2479_1090.
  D-Alanine + beta-Glycosylated WTA => (Ala)1 (Glc)1 (GlcNAc)1 (Gro)1 (ManNAc)1 (Rib-ol)2 (*)1 (P)3 (PP-Und)1. ATP + D-Alanine + beta-Glycosylated WTA <=> AMP + Diphosphate + G13171 (R12867, EC 6.1.1.13). Catalysed by D-alanine--poly(phosphoribitol) ligase subunit 1: dltA; membrane protein involved in D-alanine export: dltB; D-alanine transfer protein: dltD; D-alanine--poly(phosphoribitol) ligase subunit 2: dltC.
  (GlcNAc)1 (Gro)2 (ManNAc)1 (P)2 (PP-Und)1 + CDP-ribitol => (GlcNAc)1 (Gro)2 (ManNAc)1 (Rib-ol)1 (*)1 (P)3 (PP-Und)1. n CDP-ribitol + G13172 <=> n CMP + G13173 (R12869, EC 2.7.8.14). Catalysed by CDP-ribitol ribitolphosphotransferase / teichoic acid ribitol-phosphate polymerase: LMOSLCC2479_1099, LMOSLCC2479_1090.
  D-Alanine + alpha-O-GlcNAcylated WTA => (Ala)1 (GlcNAc)2 (Gro)2 (ManNAc)1 (Rib-ol)1 (*)1 (P)3 (PP-Und)1. ATP + D-Alanine + alpha-O-GlcNAcylated WTA <=> AMP + Diphosphate + G13175 (R12871, EC 6.1.1.13). Catalysed by D-alanine--poly(phosphoribitol) ligase subunit 1: dltA; membrane protein involved in D-alanine export: dltB; D-alanine transfer protein: dltD; D-alanine--poly(phosphoribitol) ligase subunit 2: dltC.
  D-Alanine + beta-O-GlcNAcylated WTA => (Ala)1 (GlcNAc)2 (Gro)2 (ManNAc)1 (Rib-ol)1 (*)1 (P)3 (PP-Und)1. ATP + D-Alanine + beta-O-GlcNAcylated WTA <=> AMP + Diphosphate + G13177 (R12873, EC 6.1.1.13). Catalysed by D-alanine--poly(phosphoribitol) ligase subunit 1: dltA; membrane protein involved in D-alanine export: dltB; D-alanine transfer protein: dltD; D-alanine--poly(phosphoribitol) ligase subunit 2: dltC.
  D-Alanine + (GlcNAc)2 (Gro)2 (ManNAc)1 (Rib-ol)1 (*)1 (P)3 (PP-Und)1 => (Ala)1 (GlcNAc)2 (Gro)2 (ManNAc)1 (Rib-ol)1 (*)1 (P)3 (PP-Und)1. ATP + D-Alanine + G13178 <=> AMP + Diphosphate + G13179 (R12875, EC 6.1.1.13). Catalysed by D-alanine--poly(phosphoribitol) ligase subunit 1: dltA; membrane protein involved in D-alanine export: dltB; D-alanine transfer protein: dltD; D-alanine--poly(phosphoribitol) ligase subunit 2: dltC.
  Phosphatidylglycerol + Glc2-DAG => GroP-Glc2DAG. Phosphatidylglycerol + Glc2-DAG <=> 1,2-Diacyl-sn-glycerol + GroP-Glc2DAG (R12900, EC 2.7.8.20). Catalysed by lipoteichoic acid synthase: LMOSLCC2479_0938.
  Phosphatidylglycerol + GroP-Glc2DAG => Polyglycerolphosphate lipoteichoic acid. n Phosphatidylglycerol + GroP-Glc2DAG <=> n 1,2-Diacyl-sn-glycerol + Polyglycerolphosphate lipoteichoic acid (R12901). Catalysed by lipoteichoic acid synthase: LMOSLCC2479_0938.
  UDP-D-glucose + 1,2-Diacyl-sn-glycerol => alpha-Glc-DAG. UDP-D-glucose + 1,2-Diacyl-sn-glycerol <=> UDP + alpha-Glc-DAG (R12902, EC 2.4.1.337). Catalysed by 1,2-diacylglycerol 3-alpha-glucosyltransferase: LMOSLCC2479_2618.
  UDP-D-galactose + alpha-Glc-DAG => GalGlc-DAG. UDP-D-galactose + alpha-Glc-DAG <=> UDP + GalGlc-DAG (R12903, EC 2.4.1.-). Catalysed by 1,2-diacylglycerol-3-alpha-glucose alpha-1,2-galactosyltransferase: cpoA (LMOSLCC2479_2617).
  Phosphatidylglycerol + GalGlc-DAG => GroP-Gal-Glc-DAG. Phosphatidylglycerol + GalGlc-DAG <=> 1,2-Diacyl-sn-glycerol + GroP-Gal-Glc-DAG (R12810). Catalysed by lipoteichoic acid primase: LMOSLCC2479_0652.
  Phosphatidylglycerol + GroP-Gal-Glc-DAG => Polyglycerolphosphate lipoteichoic acid. n Phosphatidylglycerol + GroP-Gal-Glc-DAG <=> n 1,2-Diacyl-sn-glycerol + Polyglycerolphosphate lipoteichoic acid (R12813). Catalysed by lipoteichoic acid synthase: LMOSLCC2479_0938.

Other genes on the map
  LMOSLCC2479_0446: transcriptional regulator, LytR/CpsA/Psr family [K01005; EC 2.7.8.-]
  LMOSLCC2479_1039: putative transcriptional regulator [K01005; EC 2.7.8.-]
  LMOSLCC2479_2581: transcriptional regulator, LytR family [K01005; EC 2.7.8.-]

Name of this pathway: Teichoic acid biosynthesis - Listeria monocytogenes SLCC2479 (serotype 3c)
KEGG pathway lmoy00552
Class: Metabolism > Glycan biosynthesis and metabolism
